One subsystem of Path2Models BMID000000140530, a genome-scale metabolic model of Bacillus licheniformis (strain DSM 13 / ATCC 14580): 8 reactions and 10 genes.
The model assigns no subsystems; reactions are grouped by the KEGG pathway of their KEGG reaction, so a group may be only a fragment of its pathway. Arrows are two-way because the pipeline did not curate directions.

reaction | equation | compartment | EC | gene rule | PMID
(S)-3-Hydroxybutanoyl-CoA hydro-lyase | H2O + crotonoyl-CoA(4-) <-> (S)-3-hydroxybutanoyl-CoA(4-) | intracellular | 4.2.1.-, 4.2.1.116, 4.2.1.17, 4.2.1.55 | BL00329 | -
4-Nitrophenyl phosphate phosphohydrolase | H2O + 4-nitrophenyl phosphate <-> H(+) + 4-nitrophenolate + phosphate | intracellular | 3.1.3.1, 3.1.3.2, 3.1.3.41 | BL01381 or BL01643 or BL05301 or BL02140 | -
Parathion,reduced-flavoprotein:oxygen oxidoreductase | H2O + an oxidized flavoprotein + paraoxon + sulfur <-> a reduced flavoprotein + parathion + dioxygen | intracellular | 1.14.14.1 | BL02398 | -
R05265 | 3 H(+) + 2-hydroxy-4-nitrophenolate + dioxygen <-> nitrite + H2O + benzene-1,2,4-triol | intracellular | 1.14.-.- | BL00818 or BL01488 or BL02429 | -
nitrobenzene 1,2-dioxygenase | H(+) + dioxygen + nitrobenzene <-> nitrite + catechol | intracellular | 1.14.-.- | BL00818 or BL01488 or BL02429 | -
aniline dioxygenase | dioxygen + aniline <-> NH4(+) + catechol | intracellular | 1.14.-.- | BL00818 or BL01488 or BL02429 | -
R07697 | boric acid + phenol <-> phenylboronic acid + dioxygen | intracellular | 1.14.-.- | BL00818 or BL01488 or BL02429 | -
Benzoyl phosphate phosphohydrolase | H2O + Benzoyl phosphate <-> 2 H(+) + benzoate + phosphate | intracellular | 3.6.1.7 | BL03100 | -

Genes: BL00329, BL01381, BL01643, BL05301, BL02140, BL00818, BL01488, BL02429, BL02398, BL03100

Subsystem: Aminobenzoate degradation